Model Exported from COBRA Toolbox (HerbertYao/algal-pcFBA): Metabolism of other amino acids: Glutathione metabolism
Organism: an organism or community that the file does not name
3 reactions and 3 genes.

1. glutamate---cysteine ligase (NanoG1381), EC 6.3.2.2
   L-Glutamate + Adenosine 5'-triphosphate + L-Cysteine -> H+ + Adenosine 5'-diphosphate + Orthophosphate + gamma-L-Glutamyl-L-cysteine  (chloroplast)

2. glutathione synthase (NanoG1380), EC 6.3.2.3
   Adenosine 5'-triphosphate + Glycine + gamma-L-Glutamyl-L-cysteine -> H+ + Adenosine 5'-diphosphate + Orthophosphate + Reduced Glutathione  (chloroplast)
   Genes: CHLREDRAFT_189020

3. glutathione-disulfide reductase (NanoG1383), EC 1.8.1.7
   H+ + Reduced nicotinamide adenine dinucleotide phosphate + Oxidised Glutathione -> NADP+ + 2 Reduced Glutathione  (chloroplast)
   Genes: CHLREDRAFT_134165 or CHLREDRAFT_195914

Genes: CHLREDRAFT_189020, CHLREDRAFT_134165, CHLREDRAFT_195914